Heme synthesis in Mycolicibacterium fortuitum
Subsystem of Mycobacterium_fortuitum_subsp_fortuitum_DSM_46621 (opencobra/cobratoolbox), a genome-scale metabolic model of Mycolicibacterium fortuitum. It holds 10 reactions and 11 genes.

reaction | equation | compartment | EC | gene rule | PMID
glutamate-1-semialdehyde aminotransferase | L-Glutamate 1-semialdehyde ⇌ 5-Amino-4-oxopentanoate | cytosol | 5.4.3.8 | g.25575.CDS.1054 | -
porphobilinogen synthase | 2 5-Amino-4-oxopentanoate → proton + 2 Water + Porphobilinogen | cytosol | 4.2.1.24 | g.25575.CDS.1904 | -
hydroxymethylbilane synthase | Water + 4 Porphobilinogen → 4 Ammonium + Hydroxymethylbilane | cytosol | 2.5.1.61, 4.3.1.8 | g.25575.CDS.1805 | -
uroporphyrinogen-III synthase | Hydroxymethylbilane → Water + Uroporphyrinogen III | cytosol | 4.2.1.75 | (g.25575.CDS.2707 or g.25575.CDS.1984) or g.25575.CDS.888 | -
uroporphyrinogen decarboxylase (uroporphyrinogen III) | 4 proton + Uroporphyrinogen III → 4 carbon dioxide + Coproporphyrinogen III | cytosol | 4.1.1.37 | g.25575.CDS.2744 | -
coproporphyrinogen oxidase (O2 required) | O2 + 2 proton + Coproporphyrinogen III → 2 Water + 2 carbon dioxide + Protoporphyrinogen IX | cytosol | 1.3.3.3 | g.25575.CDS.582 | -
protoporphyrin hydrolase | 3 O2 + 2 Protoporphyrinogen IX → 6 Water + 2 Protoporphyrin | cytosol | - | g.25575.CDS.2582 | -
Ferrochelatase, cytosol | Fe2+ + Protoporphyrin → 2 proton + Protoheme | cytosol | - | g.25575.CDS.252 | -
Heme O synthase | Water + Protoheme + Farnesyl diphosphate → Diphosphate + Heme O | cytosol | 2.5.1.- | g.25575.CDS.5534 | -
uroporphyrinogen decarboxylase (uroporphyrinogen I) | 4 proton + UroporphyrinogenI → 4 carbon dioxide + Coproporphyrinogen I | cytosol | - | g.25575.CDS.2744 | -

Genes: g.25575.CDS.582, g.25575.CDS.252, g.25575.CDS.1054, g.25575.CDS.5534, g.25575.CDS.1805, g.25575.CDS.1904, g.25575.CDS.2582, g.25575.CDS.2707, g.25575.CDS.1984, g.25575.CDS.888, g.25575.CDS.2744